One subsystem of model_An gapfilled from CarveMe reactions (pramotec/GSMN_chlamy), a genome-scale metabolic model of an organism or community that the file does not name: 7 reactions.
The model file names no subsystems; reactions are grouped by the subsystem or pathway that their identifiers have in BiGG, VMH, KEGG or MetaCyc, so a group may be only a fragment of its pathway.

- Formamide + H2O → Formate + Ammonium in the glyoxysome. Formamidase, glyoxysomal (EC 3.5.1.49), no gene assigned.
- ATP + (R)-Glycerate → 3-Phospho-D-glycerate + ADP + H+ in the cytosol. Glycerate kinase (EC 2.7.1.31), no gene assigned.
- (R)-Glycerate + NAD+ ⇌ 2-Hydroxy-3-oxopropanoate + H+ + NADH in the mitochondria. 2-hydroxy-3-oxopropionate reductase (EC 1.1.1, 1.1.1.60), no gene assigned.
- 10-Formyltetrahydrofolate + H+ → H2O + 5,10-Methenyltetrahydrofolate in the glyoxysome. Methenyltetrahydrofolate cyclohydrolase (EC 1.5.1.15, 3.5.4.9), no gene assigned.
- 2-Phosphoglycolate + H2O → Glycolate + Phosphate in the glyoxysome. Phosphoglycolate phosphatase, glyoxysomal (EC 3.1.3.18), no gene assigned.
- Glyoxylate + H+ + NADH → Glycolate + NAD+ in the cytosol. Glycolate dehydrogenase (NAD) (EC 1.1.1.26, 1.1.1.29, 1.1.1.79), no gene assigned.
- Glyoxylate + H+ + NADPH → Glycolate + NADP+ in the cytosol. Glycolate dehydrogenase (NADP) (EC 1.1.1.79), no gene assigned.

Subsystem: Glyoxylate Metabolism